Gut microbiome atlas model msp_0063: Propanoate metabolism
Organism: Bacteroides clarus (metagenomic species pangenome msp_0063)
13 reactions.
The model file names no subsystems; reactions are grouped by the subsystem or pathway that their identifiers have in BiGG, VMH, KEGG or MetaCyc, so a group may be only a fragment of its pathway.

1. Propinol adenylate:CoA ligase (AMP-forming) (rxn00675), EC 6.2.1.1, 6.2.1.17
   CoA + Propionyladenylate => AMP + Propionyl-CoA  (cytosol)

2. acetyl-CoA:phosphate acetyltransferase (rxn00670), EC 2.3.1.8
   Phosphate + H+ + Propionyl-CoA <=> CoA + Propionyl phosphate  (cytosol)

3. ATP:acetate phosphotransferase (rxn00985), EC 2.7.2.1, 2.7.2.15
   ADP + Propionyl phosphate => ATP + H+ + Propionate  (cytosol)

4. Acetyl-CoA:propanoate CoA-transferase (rxn01056), EC 2.8.3.1
   Propionate + Lactoyl-CoA <=> Propionyl-CoA + L-Lactate  (cytosol)

5. Propanoyl-CoA:(acceptor) 2,3-oxidoreductase (rxn06691), EC 1.3.99.3
   Propionyl-CoA + Electron-transferring flavoprotein <=> Acrylyl-CoA + Reduced electron-transferring flavoprotein  (cytosol)

6. 2-oxobutanoate:ferredoxin 2-oxidoreductase (CoA-propanoylating) (rxn14178), EC 1.2.7.1, 1.2.7.2
   CoA + 2-Oxobutyrate + 2 Oxidizedferredoxin <=> CO2 + 2 H+ + Propionyl-CoA + 2 Reducedferredoxin  (cytosol)

7. 2-Hydroxybutyrate:NAD+ oxidoreductase (rxn00741), EC 1.1.1.27
   NADH + H+ + 2-Oxobutyrate => NAD + 2-Hydroxybutyrate  (cytosol)

8. Glycerone-phosphate phospho-lyase (rxn00748), EC 4.2.3.3
   Glycerone-phosphate => Phosphate + H+ + 2-Oxopropanal  (cytosol)

9. Propanoate:CoA ligase (AMP-forming) (rxn00986), EC 6.2.1.1, 6.2.1.17
   PPi + Propionyladenylate => ATP + H+ + Propionate  (cytosol)

10. Acetoacetyl-CoA:acetate CoA-transferase (rxn00990), EC 2.8.3.8
   Acetate + Acetoacetyl-CoA <=> Acetyl-CoA + Acetoacetate  (cytosol)

11. Propane-1,2-diol:NAD+ oxidoreductase (rxn01615), EC 1.1.1.77
   NADH + H+ + L-Lactaldehyde => NAD + 1,2-Propanediol  (cytosol)

12. Propane-1,3-diol:NAD+ 1-oxidoreductase (rxn01710), EC 1.1.1.202
   NADH + H+ + Propanal => NAD + Optal  (cytosol)

13. Acetyl-CoA:formate C-acetyltransferase (rxn04794), EC 2.3.1.54
   CoA + 2-Oxobutyrate => Formate + Propionyl-CoA  (cytosol)